One subsystem of AGORA2 Escherichia coli MP021017 9, a genome-scale metabolic model of Escherichia coli MP021017 9, version 2.01: 3 reactions and 4 genes.

1. Octopamine hydro-lyase (deaminating)
   p-Hydroxyphenylethanolamine <-> (4-hydroxyphenyl)acetaldehyde + Ammonium  (cytosol)
   Genes: ECMP0210179_RS12525 or WP_001685229.1

2. NADH:trimethylamine-N-oxide oxidoreductase, irreversible
   FAD + H2O + trimethylamine -> FADH2 + H+ + Trimethylamine N-oxide  (cytosol)
   Genes: ECMP0210179_RS05170 or ECMP0210179_RS10450

3. NADH:trimethylamine-N-oxide oxidorductase, irreversible
   2 H+ + NADH + Trimethylamine N-oxide -> H2O + NAD+ + trimethylamine  (cytosol)
   Genes: ECMP0210179_RS05170 or ECMP0210179_RS10450

Subsystem: Primary amine metabolism